Phenylpropanoid biosynthesis in Klebsiella pneumoniae subsp pneumoniae KPNIH16
Subsystem of AGORA2 Klebsiella pneumoniae subsp pneumoniae KPNIH16, a genome-scale metabolic model of Klebsiella pneumoniae subsp pneumoniae KPNIH16, version 2.01. It holds 4 reactions and 2 genes.
Reactions are grouped by the subsystem they have in other AGORA2 strains.

- Coniferaldehyde + Water + Nicotinamide adenine dinucleotide phosphate <-> Ferulate + 2 proton + Nicotinamide adenine dinucleotide phosphate - reduced in the cytoplasm. Coniferyl aldehyde:NADP oxidoreductase, encoded by KPNIH16_RS15245 or WP_002910404.1.
- Coniferaldehyde + Water + Nicotinamide adenine dinucleotide <-> Ferulate + 2 proton + Nicotinamide adenine dinucleotide - reduced in the cytoplasm. Coniferyl aldehyde:NAD oxidoreductase, encoded by WP_002910404.1 or KPNIH16_RS15245.
- Water + Nicotinamide adenine dinucleotide phosphate + Sinapaldehyde <-> 2 proton + Nicotinamide adenine dinucleotide phosphate - reduced + Sinapate in the cytoplasm. sinapoyl aldehyde:NADP oxidoreductase, encoded by KPNIH16_RS15245 or WP_002910404.1.
- Water + Nicotinamide adenine dinucleotide + Sinapaldehyde <-> 2 proton + Nicotinamide adenine dinucleotide - reduced + Sinapate in the cytoplasm. sinapoyl aldehyde:NAD oxidoreductase, encoded by WP_002910404.1 or KPNIH16_RS15245.